One subsystem of B_wexlerae (DriesClose/Validation-PaRMMoSaHN), a genome-scale metabolic model of an organism or community that the file does not name: 14 reactions and 1 gene.

1. ATP:1,2-diacylglycerol 3-phosphotransferase, EC 2.7.1.107
   ATP + 1,2-Diacyl-sn-glycerol <=> ADP + 1,2-diacyl-sn-glycerol 3-phosphate  (cytosol)
   Genes: KMAKEL_14890

2. diacylglycerol kinase (n-C12:0), EC 2.7.1.107
   ATP + 1,2-Diacyl-sn-glycerol didodecanoyl => ADP + 1,2-didodecanoyl-sn-glycerol 3-phosphate  (cytosol)
   Genes: KMAKEL_14890

3. diacylglycerol kinase (n-C14:0), EC 2.7.1.107
   ATP + 1,2-Diacyl-sn-glycerol ditetradecanoyl => ADP + 1,2-ditetradecanoyl-sn-glycerol 3-phosphate  (cytosol)
   Genes: KMAKEL_14890

4. diacylglycerol kinase (n-C14:1), EC 2.7.1.107
   ATP + 1,2-Diacyl-sn-glycerol ditetradec-7-enoyl => ADP + 1,2-ditetradec-7-enoyl-sn-glycerol 3-phosphate  (cytosol)
   Genes: KMAKEL_14890

5. diacylglycerol kinase (n-C16:0), EC 2.7.1.107
   ATP + 1,2-Diacyl-sn-glycerol dihexadecanoyl => ADP + 1,2-dihexadecanoyl-sn-glycerol 3-phosphate  (cytosol)
   Genes: KMAKEL_14890

6. diacylglycerol kinase (n-C16:1), EC 2.7.1.107
   ATP + 1,2-Diacyl-sn-glycerol dihexadec-9-enoyl => ADP + 1,2-dihexadec-9-enoyl-sn-glycerol 3-phosphate  (cytosol)
   Genes: KMAKEL_14890

7. diacylglycerol kinase (n-C18:0), EC 2.7.1.107
   ATP + 1,2-Diacyl-sn-glycerol dioctadecanoyl => ADP + 1,2-dioctadecanoyl-sn-glycerol 3-phosphate  (cytosol)
   Genes: KMAKEL_14890

8. diacylglycerol kinase (n-C18:1), EC 2.7.1.107
   ATP + 1,2-Diacyl-sn-glycerol dioctadec-11-enoyl => ADP + 1,2-dioctadec-11-enoyl-sn-glycerol 3-phosphate  (cytosol)
   Genes: KMAKEL_14890

9. isoheptadecanoyl-Diacylglycerol kinase, EC 2.7.1.107
   ATP + 1,2-Diisoheptadecanoyl-sn-glycerol => ADP + 1,2-diisoheptadecanoyl-sn-glycerol 3-phosphate  (cytosol)
   Genes: KMAKEL_14890

10. anteisoheptadecanoyl-Diacylglycerol kinase, EC 2.7.1.107
   ATP + 1,2-Dianteisoheptadecanoyl-sn-glycerol => ADP + 1,2-dianteisoheptadecanoyl-sn-glycerol 3-phosphate  (cytosol)
   Genes: KMAKEL_14890

11. isotetradecanoyl-Diacylglycerol kinase, EC 2.7.1.107
   ATP + 1,2-Diisotetradecanoyl-sn-glycerol => ADP + 1,2-diisotetradecanoyl-sn-glycerol 3-phosphate  (cytosol)
   Genes: KMAKEL_14890

12. isopentadecanoyl-Diacylglycerol kinase, EC 2.7.1.107
   ATP + 1,2-Diisopentadecanoyl-sn-glycerol => ADP + 1,2-diisopentadecanoyl-sn-glycerol 3-phosphate  (cytosol)
   Genes: KMAKEL_14890

13. anteisopentadecanoyl-Diacylglycerol kinase, EC 2.7.1.107
   ATP + 1,2-Dianteisopentadecanoyl-sn-glycerol => ADP + 1,2-dianteisopentadecanoyl-sn-glycerol 3-phosphate  (cytosol)
   Genes: KMAKEL_14890

14. isohexadecanoyl-Diacylglycerol kinase, EC 2.7.1.107
   ATP + 1,2-Diisohexadecanoyl-sn-glycerol => ADP + 1,2-diisohexadecanoyl-sn-glycerol 3-phosphate  (cytosol)
   Genes: KMAKEL_14890

Subsystem: type I lipoteichoic acid biosynthesis (S. aureus)